Purine and Pyrimidine Biosynthesis in Prevotella multisaccharivorax DSM 17128
Subsystem of EMBL GEMs Prevotella multisaccharivorax DSM 17128, a genome-scale metabolic model of Prevotella multisaccharivorax DSM 17128. It holds 22 reactions and 23 genes.
The model file names no subsystems; reactions are grouped by the subsystem or pathway that their identifiers have in BiGG, VMH, KEGG or MetaCyc, so a group may be only a fragment of its pathway.

reaction | equation | compartment | EC | gene rule | PMID
Adenylosuccinate synthase | L-Aspartate + GTP + IMP -> N6-(1,2-Dicarboxyethyl)-AMP + GDP + 2 H+ + Phosphate | cytosol | 6.3.4.4 | WP_007574733.1 | -
Adenylsuccinate lyase | N6-(1,2-Dicarboxyethyl)-AMP <-> AMP + Fumarate | cytosol | 4.3.2.2 | WP_007573517.1 | -
Adenylosuccinate lyase | (S)-2-[5-Amino-1-(5-phospho-D-ribosyl)imidazole-4-carboxamido]succinate <-> 5-Amino-1-(5-Phospho-D-ribosyl)imidazole-4-carboxamide + Fumarate | cytosol | 4.3.2.2 | WP_007573517.1 | -
Phosphoribosylaminoimidazolecarboxamide formyltransferase | 10-Formyltetrahydrofolate + 5-Amino-1-(5-Phospho-D-ribosyl)imidazole-4-carboxamide <-> 5-Formamido-1-(5-phospho-D-ribosyl)imidazole-4-carboxamide + 5,6,7,8-Tetrahydrofolate | cytosol | 2.1.2.3 | WP_007572284.1 or WP_007572352.1 | -
IMP cyclohydrolase | H2O + IMP <-> 5-Formamido-1-(5-phospho-D-ribosyl)imidazole-4-carboxamide | cytosol | 3.5.4.10 | WP_007572284.1 or WP_007572352.1 | -
Phosphoribosylglycinamide formyltransferase | 10-Formyltetrahydrofolate + N1-(5-Phospho-D-ribosyl)glycinamide <-> N2-Formyl-N1-(5-phospho-D-ribosyl)glycinamide + H+ + 5,6,7,8-Tetrahydrofolate | cytosol | 2.1.2.2 | WP_007573158.1 or WP_007574663.1 | -
Phosphoribosylformylglycinamidine synthase | ATP + N2-Formyl-N1-(5-phospho-D-ribosyl)glycinamide + L-Glutamine + H2O -> ADP + 2-(Formamido)-N1-(5-phospho-D-ribosyl)acetamidine + L-Glutamate + H+ + Phosphate | cytosol | 6.3.5.3 | WP_007575217.1 | -
Phosphoribosylaminoimidazole synthase | ATP + 2-(Formamido)-N1-(5-phospho-D-ribosyl)acetamidine -> ADP + 5-amino-1-(5-phospho-D-ribosyl)imidazole + 2 H+ + Phosphate | cytosol | 6.3.3.1 | WP_007573692.1 | -
Aspartate carbamoyltransferase | L-Aspartate + Carbamoyl phosphate -> N-Carbamoyl-L-aspartate + H+ + Phosphate | cytosol | 2.1.3.2 | WP_007573988.1 or WP_007576122.1 or (WP_007576121.1 and WP_007576122.1) | -
Dihydroorotase | (S)-Dihydroorotate + H2O <-> N-Carbamoyl-L-aspartate + H+ | cytosol | 3.5.2.3 | WP_007573988.1 or WP_007576202.1 | -
CTP synthase (glutamine) | ATP + L-Glutamine + H2O + UTP -> ADP + CTP + L-Glutamate + 2 H+ + Phosphate | cytosol | 6.3.4.2 | WP_007574417.1 | -
Dihydroorotic acid (menaquinone-8) | (S)-Dihydroorotate + Menaquinone 8 -> Menaquinol 8 + Orotate | cytosol | - | WP_007573742.1 and WP_007573744.1 | -
Orotate phosphoribosyltransferase | Orotidine 5'-phosphate + Diphosphate <-> Orotate + 5-Phospho-alpha-D-ribose 1-diphosphate | cytosol | 2.4.2.10 | WP_007573309.1 | -
Glutamine phosphoribosyldiphosphate amidotransferase | L-Glutamine + H2O + 5-Phospho-alpha-D-ribose 1-diphosphate -> L-Glutamate + Diphosphate + 5-Phospho-beta-D-ribosylamine | cytosol | 2.4.2.14 | WP_007573985.1 | -
Phosphoribosylglycinamide synthase | ATP + Glycine + 5-Phospho-beta-D-ribosylamine <-> ADP + N1-(5-Phospho-D-ribosyl)glycinamide + H+ + Phosphate | cytosol | 6.3.4.13 | WP_007575614.1 | -
GAR transformylase-T | ATP + Formate + N1-(5-Phospho-D-ribosyl)glycinamide -> ADP + N2-Formyl-N1-(5-phospho-D-ribosyl)glycinamide + H+ + Phosphate | cytosol | 2.1.2.- | WP_007574663.1 | -
IMP dehydrogenase | H2O + IMP + Nicotinamide adenine dinucleotide -> H+ + Nicotinamide adenine dinucleotide - reduced + Xanthosine 5'-phosphate | cytosol | 1.1.1.205 | WP_007573513.1 | -
GMP synthase | ATP + Ammonium + Xanthosine 5'-phosphate -> AMP + GMP + 2 H+ + Diphosphate | cytosol | 6.3.5.2 | WP_007573660.1 | -
Guanylate kinase  GMPdATP | DATP + GMP <-> DADP + GDP | cytosol | 2.7.4.8 | WP_007573234.1 | -
GMP synthase | ATP + L-Glutamine + H2O + Xanthosine 5'-phosphate -> AMP + L-Glutamate + GMP + 2 H+ + Diphosphate | cytosol | 6.3.5.2 | WP_007573660.1 | -
Orotidine-5'-phosphate decarboxylase | H+ + Orotidine 5'-phosphate -> CO2 + UMP | cytosol | 4.1.1.23 | WP_007573689.1 | -
Phosphoribosylaminoimidazolesuccinocarboxamide synthase | 5-amino-1-(5-phospho-D-ribosyl)imidazole-4-carboxylate + L-Aspartate + ATP -> (S)-2-[5-Amino-1-(5-phospho-D-ribosyl)imidazole-4-carboxamido]succinate + ADP + H+ + Phosphate | cytosol | 6.3.2.6 | WP_007573696.1 | -